Oxidative phosphorylation in Homo sapiens
Subsystem of model_modified (SysBioChalmers/EnzymeConstrained_humanModels), a genome-scale metabolic model of Homo sapiens. It holds 9 reactions and 103 genes.

1. HMR_3975, EC 3.6.1.1
   H2O + PPi → H+ + 2 Pi  (endoplasmic reticulum)
   Genes: LHPP or PPA2 or PRUNE1 or PPA1
   Evidence: PMID 10542310, 16300924

2. HMR_3977, EC 3.6.1.1
   H2O + PPi → H+ + 2 Pi  (cytosol)
   Genes: LHPP or PPA2 or PRUNE1 or PPA1
   Evidence: PMID 10542310, 16300924

3. HMR_3979, EC 3.6.1.1
   H2O + PPi → H+ + 2 Pi  (peroxisome)
   Genes: LHPP or PPA2 or PRUNE1 or PPA1
   Evidence: PMID 10542310, 16300924

4. HMR_6911, EC 1.5.5.1
   FADH2 + ubiquinone ⇌ FAD + ubiquinol  (mitochondria)
   Genes: ETFB or ETFA or SDHC or ETFDH

5. HMR_6912, EC 3.6.1.1
   H2O + PPi → H+ + 2 Pi  (mitochondria)
   Genes: LHPP or PPA2 or PRUNE1 or PPA1
   Evidence: PMID 10542310, 16300924

6. HMR_6916, EC 3.6.1.3, 3.6.1.5, 3.6.3.1, 3.6.3.10, 3.6.3.14, 3.6.3.8, 3.6.3.9, 3.6.4.3, 3.6.4.4, 3.6.4.6, 3.6.4.12, 3.6.4.13
   ADP [mitochondria] + Pi [mitochondria] + 4 H+ [inner mitochondria] → ATP [mitochondria] + 4 H+ [mitochondria] + H2O [mitochondria]
   Genes: (ATP5F1D and ATP5F1B and ATP5PB and ATP5F1E and ATP5F1A and ATP5PF and ATP5MC1 and ATP5F1C and ATP5MG and ATP5PD and ATP5ME and MT-ATP6 and MT-ATP8 and ATP5MF and ATP5PO) or ATPAF1 or DMAC2L or ATP5MC2 or ATP5MC3 or ATP5MJ or ATPAF2 or ATP5MK
   Evidence: PMID 2687158

7. HMR_6921, EC 1.6.5.3
   5 H+ [mitochondria] + NADH [mitochondria] + ubiquinone [mitochondria] → NAD+ [mitochondria] + ubiquinol [mitochondria] + 4 H+ [inner mitochondria]
   Genes: (NDUFAB1 and NDUFS1 and NDUFB4 and NDUFB2 and NDUFB7 and NDUFC1 and NDUFS8 and NDUFS7 and NDUFB3 and NDUFA8 and NDUFA1 and NDUFA5 and NDUFA10 and NDUFA2 and NDUFB5 and NDUFA9 and NDUFB10 and NDUFS6 and NDUFB11 and NDUFB9 and NDUFC2 and NDUFS2 and NDUFV3 and NDUFS4 and NDUFB6 and NDUFB8 and NDUFV1 and NDUFS5 and NDUFA11 and NDUFV2 and NDUFB1 and NDUFA12 and NDUFA13 and COXFA4 and MT-ND6 and MT-ND2 and MT-ND5 and MT-ND3 and MT-ND1 and MT-ND4L and NDUFS3) or EARS2 or IK or NDUFA3 or NDUFA6 or MT-ND4
   Evidence: PMID 8443209

8. HMR_6914, EC 1.9.3.1
   4 ferrocytochrome C [mitochondria] + 8 H+ [mitochondria] + O2 [mitochondria] → 4 ferricytochrome C [mitochondria] + 2 H2O [mitochondria] + 4 H+ [inner mitochondria]
   Genes: (COX15 and COX4I1 and COX6C and COX5A and MT-CO2 and MT-CO1 and MT-CO3) or COX6A1 or COX7A2 or COX7A2L or COX6B1 or COX7C or COX7B or COX5B or COX17 or COX6B2 or COX8A
   Evidence: PMID 3030416

9. HMR_6918, EC 1.10.2.2
   2 ferricytochrome C [mitochondria] + 2 H+ [mitochondria] + ubiquinol [mitochondria] → 2 ferrocytochrome C [mitochondria] + ubiquinone [mitochondria] + 4 H+ [inner mitochondria]
   Genes: UQCRC1 or UQCR11 or UQCRC2 or UQCRB or UQCRQ or UQCRFS1 or UQCRH or CYC1 or UQCR10 or MT-CYB
   Evidence: PMID 459885

Genes: LHPP, PPA2, PRUNE1, PPA1, ETFB, ETFA, SDHC, ETFDH, COX15, COX4I1, COX6C, COX5A, MT-CO2, MT-CO1, MT-CO3, COX6A1, COX7A2, COX7A2L, COX6B1, COX7C, COX7B, COX5B, COX17, COX6B2, COX8A, ATP5F1D, ATP5F1B, ATP5PB, ATP5F1E, ATP5F1A, ATP5PF, ATP5MC1, ATP5F1C, ATP5MG, ATP5PD, ATP5ME, MT-ATP6, MT-ATP8, ATP5MF, ATP5PO, ATPAF1, DMAC2L, ATP5MC2, ATP5MC3, ATP5MJ, ATPAF2, ATP5MK, UQCRC1, UQCR11, UQCRC2, UQCRB, UQCRQ, UQCRFS1, UQCRH, CYC1, UQCR10, MT-CYB, NDUFAB1, NDUFS1, NDUFB4, NDUFB2, NDUFB7, NDUFC1, NDUFS8, NDUFS7, NDUFB3, NDUFA8, NDUFA1, NDUFA5, NDUFA10, NDUFA2, NDUFB5, NDUFA9, NDUFB10, NDUFS6, NDUFB11, NDUFB9, NDUFC2, NDUFS2, NDUFV3, NDUFS4, NDUFB6, NDUFB8, NDUFV1, NDUFS5, NDUFA11, NDUFV2, NDUFB1, NDUFA12, NDUFA13, COXFA4, MT-ND6, MT-ND2, MT-ND5, MT-ND3, MT-ND1, MT-ND4L, NDUFS3, EARS2, IK, NDUFA3, NDUFA6, MT-ND4